35703.153 (emmamglass/ProbioticsAndWomensHealth): Amino sugar and nucleotide sugar metabolism
Organism: Citrobacter amalonaticus
24 reactions and 32 genes.
The model file names no subsystems; reactions are grouped by the subsystem or pathway that their identifiers have in BiGG, VMH, KEGG or MetaCyc, so a group may be only a fragment of its pathway.
The model names genes by KEGG entries, such as pth:PTH_2281. These are probably homologs, not this organism's own genes.

reaction | equation | compartment | EC | gene rule | PMID
chitobiose N-acetylglucosaminohydrolase | Chitobiose + H2O <=> 2 N-Acetyl-beta-D-glucosamine | cytosol | 3.2.1.52 | pth:PTH_2281 or aaxa:NCTC10138_00181 or abra:BN85314460 or gdj:Gdia_1396 or caf:AL524_16815 | -
Atp:N-Acetyl-D-Glucosamine 6-Phosphotransferase | ATP + N-Acetyl-beta-D-glucosamine <=> ADP + H+ + N-Acetyl-D-glucosamine 6-phosphate | cytosol | 2.7.1.59 | caf:AL524_23665 or caf:AL524_16740 | -
N-Acetyl-D-glucosamine-6-phosphate amidohydrolase | N-Acetyl-D-glucosamine 6-phosphate + H2O <=> Acetate + D-Glucosamine phosphate | cytosol | 3.5.1.25 | caf:AL524_19310 or tth:TT_P0025 or pjd:Pjdr2_4466 or caf:AL524_10135 | -
Phosphoglucosamine Mutase | D-Glucosamine phosphate <=> D-Glucosamine1-phosphate | cytosol | 5.4.2.10 | caf:AL524_23890 | -
Glucosamine-1-Phosphate N-Acetyltransferase | Acetyl-CoA + D-Glucosamine1-phosphate => CoA + H+ + N-Acetyl-D-glucosamine1-phosphate | cytosol | 2.3.1.157 | caf:AL524_03115 | -
Udp-N-Acetylglucosamine Diphosphorylase | N-Acetyl-D-glucosamine1-phosphate + UTP <=> PPi + UDP-N-acetylglucosamine | cytosol | 2.7.7.23 | caf:AL524_03115 | -
Phosphoenolpyruvate:Udp-N-Acetyl-D-Glucosamine 1-Carboxyvinyl-Transferase | UDP-N-acetylglucosamine + Phosphoenolpyruvate => UDP-N-acetylglucosamine enolpyruvate + Phosphate | cytosol | 2.5.1.7 | caf:AL524_23955 or mpli:E1742_16830 | -
UDP-N-acetylmuramate:NADP+ oxidoreductase | NADP + UDP-MurNAc <=> NADPH + H+ + UDP-N-acetylglucosamine enolpyruvate | cytosol | 1.1.1.158, 1.3.1.98 | caf:AL524_04640 | -
UDP-N-acetylmuramate:NADP+ oxidoreductase | UDP-MurNAc + NAD <=> NADH + H+ + UDP-N-acetylglucosamine enolpyruvate | cytosol | 1.1.1.158, 1.3.1.98 | caf:AL524_04640 | -
UDP-N-acetyl-D-glucosamine 2-epimerase | UDP-N-acetylglucosamine <=> UDP-N-acetyl-D-mannosamine | cytosol | 5.1.3.14 | caf:AL524_03415 | -
UDP-N-acetyl-D-mannosamine:NAD+ 1-oxidoreductase | UDP-N-acetyl-D-mannosamine + H2O + 2 NAD <=> UDP-N-acetyl-D-mannosaminouronate + 2 NADH + 3 H+ | cytosol | 1.1.1.-, 1.1.1.336 | caf:AL524_03420 | -
D-Glucosamine-6-Phosphate Aminohydrolase (Ketol Isomerizing) | H2O + D-Glucosamine phosphate <=> NH3 + 6-O-phosphonato-beta-D-fructofuranose | cytosol | 3.5.99.6 | caf:AL524_19305 | -
N-Acetyl-D-glucosamine 6-phosphate 2-epimerase | N-Acetyl-D-glucosamine 6-phosphate <=> N-Acetylmannosamine 6-phosphate | cytosol | 5.1.3.9 | caf:AL524_00380 or len:LEP3755_23670 or caf:AL524_07930 | -
ATP:N-acyl-D-mannosamine 6-phosphotransferase | ATP + N-Acetyl-D-mannosamine <=> ADP + H+ + N-Acetylmannosamine 6-phosphate | cytosol | 2.7.1.60 | caf:AL524_00375 | -
Protein-N(pai)-phosphohistidine:sugar N(pai)-phosphotransferase | N-Acetyl-beta-D-glucosamine + Protein N-pros-phosphohistidine <=> N-Acetyl-D-glucosamine 6-phosphate + Protein histidine | cytosol | 2.7.1.69 | caf:AL524_19300 | -
N-Acetylmuramate 6-Phosphate Hydro-Lyase (N-Acetyl-D-Glucosamine 6-Phosphate Forming) | 2-acetamido-3-O-[(1R)-1-carboxylatoethyl]-2-deoxy-6-O-phosphonato-beta-D-glucopyranose + H2O <=> D-Lactate + N-Acetyl-D-glucosamine 6-phosphate | cytosol | 4.2.1.126 | caf:AL524_09320 | -
Protein-N(pai)-phosphohistidine:sugar N(pai)-phosphotransferase | N-Acetylmuramate + Protein N-pros-phosphohistidine <=> 2-acetamido-3-O-[(1R)-1-carboxylatoethyl]-2-deoxy-6-O-phosphonato-beta-D-glucopyranose + Protein histidine | cytosol | 2.7.1.69 | sty:STY2670 | -
rxn07473 | NAD + UDPglucuronate => UDP-L-Ara4O + NADH + CO2 | cytosol | 1.1.1.305 | caf:AL524_10820 | -
rxn07474 | L-Glutamate + UDP-L-Ara4O <=> UDP-L-Ara4N + 2-Oxoglutarate | cytosol | 2.6.1.87, 2.6.1.92 | drs:DEHRE_13200 or caf:AL524_10830 | -
rxn07475 | UDP-L-Ara4N + 10-Formyltetrahydrofolate <=> UDP-L-Ara4FN + H+ + Tetrahydrofolate | cytosol | 2.1.2.13 | caf:AL524_10820 | -
Udp-4-Deoxy-4-Formamido-L-Arabinose:Undecaprenyl-Phosphate 4-Deoxy-4-Formamido-L-Arabinosyltransferase | H+ + Undecaprenylphosphate + UDP-L-Ara4FN <=> Undecaprenyl phosphate alpha-L-Ara4FN + UDP | cytosol | 2.4.2.-, 2.7.8.30 | caf:AL524_10825 | -
CDP-4-dehydro-3,6-dideoxy-D-glucose:NAD+ 3-oxydoreductase | CDP-4-dehydro-3,6-dideoxy-D-glucose + H2O + NAD <=> CDP-4-dehydro-6-deoxy-D-glucose + NADH + H+ | cytosol | 1.17.1.1 | ype:YPO3116 | -
CDP-4-dehydro-3,6-dideoxy-D-glucose:NADP+ 3-oxydoreductase | H2O + NADP + CDP-4-dehydro-3,6-dideoxy-D-glucose <=> NADPH + H+ + CDP-4-dehydro-6-deoxy-D-glucose | cytosol | 1.17.1.1 | ype:YPO3116 | -
N-Acetylneuraminate pyruvate-lyase (N-acetyl-D-mannosamine-forming) | 5-acetamido-3,5-dideoxy-D-glycero-beta-D-galacto-non-2-ulopyranosonate <=> N-Acetyl-D-mannosamine + Pyruvate | cytosol | 4.1.3.3 | caf:AL524_00390 | -

Genes: pth:PTH_2281, aaxa:NCTC10138_00181, abra:BN85314460, gdj:Gdia_1396, caf:AL524_16815, caf:AL524_10820, caf:AL524_19310, tth:TT_P0025, pjd:Pjdr2_4466, caf:AL524_10135, caf:AL524_23955, mpli:E1742_16830, ype:YPO3116, caf:AL524_23890, caf:AL524_10825, caf:AL524_04640, caf:AL524_00380, len:LEP3755_23670, caf:AL524_07930, caf:AL524_23665, caf:AL524_16740, caf:AL524_19305, drs:DEHRE_13200, caf:AL524_10830, caf:AL524_00390, caf:AL524_19300, caf:AL524_03420, caf:AL524_03415, caf:AL524_03115, sty:STY2670, caf:AL524_00375, caf:AL524_09320